One subsystem of target_model_Cluster09_nrps_t1pks (kaist-sbml/gem), a genome-scale metabolic model of an organism or community that the file does not name: 194 reactions and 17 genes (part 2 of 2).

99. Triacylglycerol synthase (iso-C14:0)
   Isomyristoyl-ACP (iso-C14:0ACP) + 1,2-Diacyl-sn-glycerol (diisotetradecanoyl, iso-C14:0) -> Triacylglycerol (triisotetradecanoyl, iso-C14:0) + acyl carrier protein  (cytoplasm)

100. acylphosphatase (iso-C14:0)
   H2O + Isotetradecanoyl-phosphate (iso-C14:0) -> Isotetradecanoate (iso-C14:0) + 2 H+ + Phosphate  (cytoplasm)
   Genes: SAP1_RS13885

101. acyl-(acyl carrier protein):phosphate acyltransferase (iso-C15:0)
   H+ + Phosphate + Isopentadecanoyl-ACP (iso-C15:0ACP) -> Isopentadecanoyl-phosphate (iso-C15:0) + acyl carrier protein  (cytoplasm)

102. acyl-phosphate:glycerol-3-phosphate acyltransferase (iso-C15:0)
   Glycerol 3-phosphate + Isopentadecanoyl-phosphate (iso-C15:0) -> Phosphate + H+ + 1-isopentadecanoyl-sn-glycerol 3-phosphate  (cytoplasm)

103. 1-pentadecanoyl-sn-glycerol 3-phosphate O-acyltransferase (iso-C15:0)
   Isopentadecanoyl-ACP (iso-C15:0ACP) + 1-isopentadecanoyl-sn-glycerol 3-phosphate -> 1,2-diisopentadecanoyl-sn-glycerol 3-phosphate + acyl carrier protein  (cytoplasm)
   Genes: SAP1_RS37645 or SAP1_RS36620 or SAP1_RS34925 or SAP1_RS31390 or SAP1_RS33630

104. CDP-diacylglycerol synthetase (iso-C15:0)
   CTP + 1,2-diisopentadecanoyl-sn-glycerol 3-phosphate + H+ -> CDP-1,2-diisopentadecanoylglycerol + Diphosphate  (cytoplasm)
   Genes: SAP1_RS13700

105. cardiolipin synthase II (iso-C15:0)
   Phosphatidylglycerol (diisopentadecanoyl, iso-C15:0) + CDP-1,2-diisopentadecanoylglycerol -> CMP + cardiolipin (isotetrapentadecanoyl, iso-C15:0) + H+  (cytoplasm)
   Genes: SAP1_RS35940

106. Phosphatidylglycerol synthase (iso-C15:0)
   CDP-1,2-diisopentadecanoylglycerol + Glycerol 3-phosphate -> CMP + H+ + Phosphatidylglycerophosphate (diisopentadecanoyl, iso-C15:0)  (cytoplasm)
   Genes: SAP1_RS13105

107. Phosphatidylinositol synthase (iso-C15:0)
   myo-Inositol + CDP-1,2-diisopentadecanoylglycerol -> phosphatidylinositol (diisopentadecanoyl, iso-C15:0) + CMP + H+  (cytoplasm)
   Genes: SAP1_RS35175

108. Phosphatidylserine syntase (iso-C15:0)
   CDP-1,2-diisopentadecanoylglycerol + L-Serine -> CMP + phosphatidylserine (diisopentadecanoyl, iso-C15:0) + H+  (cytoplasm)
   Genes: SAP1_RS10135

109. Phosphatidylserine decarboxylase (iso-C15:0)
   H+ + phosphatidylserine (diisopentadecanoyl, iso-C15:0) -> phosphatidylethanolamine (diisopentadecanoyl, iso-C15:0) + CO2  (cytoplasm)
   Genes: SAP1_RS10130

110. Phosphatidate phosphatase (iso-C15:0)
   1,2-diisopentadecanoyl-sn-glycerol 3-phosphate + H2O -> 1,2-Diacyl-sn-glycerol (diisopentadecanoyl, iso-C15:0) + Phosphate  (cytoplasm)

111. Triacylglycerol synthase (iso-C15:0)
   Isopentadecanoyl-ACP (iso-C15:0ACP) + 1,2-Diacyl-sn-glycerol (diisopentadecanoyl, iso-C15:0) -> acyl carrier protein + Triacylglycerol (triisopentadecanoyl, iso-C15:0)  (cytoplasm)

112. acylphosphatase (iso-C15:0)
   Isopentadecanoyl-phosphate (iso-C15:0) + H2O -> 2 H+ + Phosphate + Isopentadecanoate (iso-C15:0)  (cytoplasm)
   Genes: SAP1_RS13885

113. acyl-(acyl carrier protein):phosphate acyltransferase (iso-C16:0)
   H+ + Isopalmitoyl-ACP (iso-C16:0ACP) + Phosphate -> Isohexadecanoyl-phosphate (n-C16:0) + acyl carrier protein  (cytoplasm)

114. acyl-phosphate:glycerol-3-phosphate acyltransferase (iso-C16:0)
   Glycerol 3-phosphate + Isohexadecanoyl-phosphate (n-C16:0) -> 1-isohexadecanoyl-sn-glycerol 3-phosphate + Phosphate + H+  (cytoplasm)

115. 1-hexadecanoyl-sn-glycerol 3-phosphate O-acyltransferase (iso-C16:0)
   1-isohexadecanoyl-sn-glycerol 3-phosphate + Isopalmitoyl-ACP (iso-C16:0ACP) -> 1,2-diisohexadecanoyl-sn-glycerol 3-phosphate + acyl carrier protein  (cytoplasm)
   Genes: SAP1_RS37645 or SAP1_RS36620 or SAP1_RS34925 or SAP1_RS31390 or SAP1_RS33630

116. CDP-diacylglycerol synthetase (iso-C16:0)
   CTP + 1,2-diisohexadecanoyl-sn-glycerol 3-phosphate + H+ -> CDP-1,2-diisohexadecanoylglycerol + Diphosphate  (cytoplasm)
   Genes: SAP1_RS13700

117. cardiolipin synthase II (iso-C16:0)
   CDP-1,2-diisohexadecanoylglycerol + Phosphatidylglycerol (diisohexadecanoyl, iso-C16:0) -> cardiolipin (isotetrahexadecanoyl, iso-C16:0) + CMP + H+  (cytoplasm)
   Genes: SAP1_RS35940

118. Phosphatidylglycerol synthase (iso-C16:0)
   Glycerol 3-phosphate + CDP-1,2-diisohexadecanoylglycerol -> Phosphatidylglycerophosphate (diisohexadecanoyl, iso-C16:0) + H+ + CMP  (cytoplasm)
   Genes: SAP1_RS13105

119. Phosphatidylinositol synthase (iso-C16:0)
   CDP-1,2-diisohexadecanoylglycerol + myo-Inositol -> CMP + H+ + phosphatidylinositol (diisohexadecanoyl, iso-C16:0)  (cytoplasm)
   Genes: SAP1_RS35175

120. Phosphatidylserine syntase (iso-C16:0)
   L-Serine + CDP-1,2-diisohexadecanoylglycerol -> CMP + H+ + phosphatidylserine (diisohexadecanoyl, iso-C16:0)  (cytoplasm)
   Genes: SAP1_RS10135

121. Phosphatidylserine decarboxylase (iso-C16:0)
   phosphatidylserine (diisohexadecanoyl, iso-C16:0) + H+ -> phosphatidylethanolamine (diisohexadecanoyl, iso-C16:0) + CO2  (cytoplasm)
   Genes: SAP1_RS10130

122. Phosphatidate phosphatase (iso-C16:0)
   1,2-diisohexadecanoyl-sn-glycerol 3-phosphate + H2O -> 1,2-Diacyl-sn-glycerol (diisohexadecanoyl, iso-C16:0) + Phosphate  (cytoplasm)

123. Triacylglycerol synthase (iso-C16:0)
   1,2-Diacyl-sn-glycerol (diisohexadecanoyl, iso-C16:0) + Isopalmitoyl-ACP (iso-C16:0ACP) -> Triacylglycerol (triisohexadecanoyl, iso-C16:0) + acyl carrier protein  (cytoplasm)

124. acylphosphatase (iso-C16:0)
   Isohexadecanoyl-phosphate (n-C16:0) + H2O -> Isohexadecanoate (n-C16:0) + 2 H+ + Phosphate  (cytoplasm)
   Genes: SAP1_RS13885

125. acyl-(acyl carrier protein):phosphate acyltransferase (iso-C17:0)
   Isoheptadecanoyl-ACP (iso-C17:0ACP) + H+ + Phosphate -> Isoheptadecanoyl-phosphate (iso-C17:0) + acyl carrier protein  (cytoplasm)

126. acyl-phosphate:glycerol-3-phosphate acyltransferase (iso-C17:0)
   Isoheptadecanoyl-phosphate (iso-C17:0) + Glycerol 3-phosphate -> 1-isoheptadecanoyl-sn-glycerol 3-phosphate + H+ + Phosphate  (cytoplasm)

127. 1-heptadecanoyl-sn-glycerol 3-phosphate O-acyltransferase (iso-C17:0)
   1-isoheptadecanoyl-sn-glycerol 3-phosphate + Isoheptadecanoyl-ACP (iso-C17:0ACP) -> 1,2-diisoheptadecanoyl-sn-glycerol 3-phosphate + acyl carrier protein  (cytoplasm)
   Genes: SAP1_RS37645 or SAP1_RS36620 or SAP1_RS34925 or SAP1_RS31390 or SAP1_RS33630

128. CDP-diacylglycerol synthetase (iso-C17:0)
   CTP + H+ + 1,2-diisoheptadecanoyl-sn-glycerol 3-phosphate -> Diphosphate + CDP-1,2-diisoheptadecanoylglycerol  (cytoplasm)
   Genes: SAP1_RS13700

129. cardiolipin synthase II (iso-C17:0)
   Phosphatidylglycerol (diisoheptadecanoyl, iso-C17:0) + CDP-1,2-diisoheptadecanoylglycerol -> H+ + cardiolipin (isotetraheptadecanoyl, iso-C17:0) + CMP  (cytoplasm)
   Genes: SAP1_RS35940

130. Phosphatidylglycerol synthase (iso-C17:0)
   CDP-1,2-diisoheptadecanoylglycerol + Glycerol 3-phosphate -> CMP + Phosphatidylglycerophosphate (diisoheptadecanoyl, iso-C17:0) + H+  (cytoplasm)
   Genes: SAP1_RS13105

131. Phosphatidylinositol synthase (iso-C17:0)
   myo-Inositol + CDP-1,2-diisoheptadecanoylglycerol -> H+ + phosphatidylinositol (diisoheptadecanoyl, iso-C17:0) + CMP  (cytoplasm)
   Genes: SAP1_RS35175

132. Phosphatidylserine syntase (iso-C17:0)
   CDP-1,2-diisoheptadecanoylglycerol + L-Serine -> CMP + H+ + phosphatidylserine (diisoheptadecanoyl, iso-C17:0)  (cytoplasm)
   Genes: SAP1_RS10135

133. Phosphatidylserine decarboxylase (iso-C17:0)
   phosphatidylserine (diisoheptadecanoyl, iso-C17:0) + H+ -> phosphatidylethanolamine (diisoheptadecanoyl, iso-C17:0) + CO2  (cytoplasm)
   Genes: SAP1_RS10130

134. Phosphatidate phosphatase (iso-C17:0)
   1,2-diisoheptadecanoyl-sn-glycerol 3-phosphate + H2O -> 1,2-Diacyl-sn-glycerol (diisoheptadecanoyl, iso-C17:0) + Phosphate  (cytoplasm)

135. Triacylglycerol synthase (iso-C17:0)
   1,2-Diacyl-sn-glycerol (diisoheptadecanoyl, iso-C17:0) + Isoheptadecanoyl-ACP (iso-C17:0ACP) -> acyl carrier protein + Triacylglycerol (triisoheptadecanoyl, iso-C17:0)  (cytoplasm)

136. acylphosphatase (iso-C17:0)
   Isoheptadecanoyl-phosphate (iso-C17:0) + H2O -> Isoheptadecanoate (iso-C17:0) + 2 H+ + Phosphate  (cytoplasm)
   Genes: SAP1_RS13885

137. 1-tetradecanoyl-sn-glycerol 3-phosphate O-acyltransferase (n-C12:0), EC 2.3.1.51
   1-dodecanoyl-sn-glycerol 3-phosphate + Dodecanoyl-ACP (n-C12:0ACP) -> 1,2-didodecanoyl-sn-glycerol 3-phosphate + acyl carrier protein  (cytoplasm)
   Genes: SAP1_RS37645 or SAP1_RS36620 or SAP1_RS34925 or SAP1_RS31390 or SAP1_RS33630

138. CDP-diacylglycerol synthetase (n-C12:0), EC 2.7.7.41
   1,2-didodecanoyl-sn-glycerol 3-phosphate + H+ + CTP -> Diphosphate + CDP-1,2-didodecanoylglycerol  (cytoplasm)
   Genes: SAP1_RS13700

139. cardiolipin synthase II (n-C12:0)
   Phosphatidylglycerol (didodecanoyl, n-C12:0) + CDP-1,2-didodecanoylglycerol -> cardiolipin (tetradodecanoyl, n-C12:0) + H+ + CMP  (cytoplasm)
   Genes: SAP1_RS35940

140. Phosphatidylglycerol synthase (n-C12:0), EC 2.7.8.5
   Glycerol 3-phosphate + CDP-1,2-didodecanoylglycerol -> Phosphatidylglycerophosphate (didodecanoyl, n-C12:0) + CMP + H+  (cytoplasm)
   Genes: SAP1_RS13105

141. Phosphatidylinositol synthase (n-C12:0)
   myo-Inositol + CDP-1,2-didodecanoylglycerol -> CMP + H+ + phosphatidylinositol (didodecanoyl, n-C12:0)  (cytoplasm)
   Genes: SAP1_RS35175

142. Phosphatidylserine syntase (n-C12:0), EC 2.7.8.8
   CDP-1,2-didodecanoylglycerol + L-Serine -> CMP + H+ + phosphatidylserine (didodecanoyl, n-C12:0)  (cytoplasm)
   Genes: SAP1_RS10135

143. Phosphatidylserine decarboxylase (n-C12:0), EC 4.1.1.65
   H+ + phosphatidylserine (didodecanoyl, n-C12:0) -> phosphatidylethanolamine (didodecanoyl, n-C12:0) + CO2  (cytoplasm)
   Genes: SAP1_RS10130

144. 1-tetradec-7-enoyl-sn-glycerol 3-phosphate O-acyltransferase (n-C14:1), EC 2.3.1.51
   cis-tetradec-7-enoyl-[acyl-carrier protein] (n-C14:1) + 1-tetradec-7-enoyl-sn-glycerol 3-phosphate -> 1,2-ditetradec-7-enoyl-sn-glycerol 3-phosphate + acyl carrier protein  (cytoplasm)
   Genes: SAP1_RS37645 or SAP1_RS36620 or SAP1_RS34925 or SAP1_RS31390 or SAP1_RS33630

145. CDP-diacylglycerol synthetase (n-C14:1), EC 2.7.7.41
   CTP + H+ + 1,2-ditetradec-7-enoyl-sn-glycerol 3-phosphate -> Diphosphate + CDP-1,2-ditetradec-7-enoylglycerol  (cytoplasm)
   Genes: SAP1_RS13700

146. cardiolipin synthase II (n-C14:1)
   Phosphatidylglycerol (ditetradec-7-enoyl, n-C14:1) + CDP-1,2-ditetradec-7-enoylglycerol -> CMP + H+ + cardiolipin (tetratetradec-7-enoyl, n-C14:1)  (cytoplasm)
   Genes: SAP1_RS35940

147. Phosphatidylglycerol synthase (n-C14:1)
   CDP-1,2-ditetradec-7-enoylglycerol + Glycerol 3-phosphate -> Phosphatidylglycerophosphate (ditetradec-7-enoyl, n-C14:1) + CMP + H+  (cytoplasm)
   Genes: SAP1_RS13105

148. Phosphatidylinositol synthase (n-C14:1)
   myo-Inositol + CDP-1,2-ditetradec-7-enoylglycerol -> CMP + phosphatidylinositol (ditetradec-7-enoyl, n-C14:1) + H+  (cytoplasm)
   Genes: SAP1_RS35175

149. Phosphatidylserine syntase (n-C14:1)
   CDP-1,2-ditetradec-7-enoylglycerol + L-Serine -> phosphatidylserine (ditetradec-7-enoyl, n-C14:1) + H+ + CMP  (cytoplasm)
   Genes: SAP1_RS10135

150. Phosphatidylserine decarboxylase (n-C14:1)
   H+ + phosphatidylserine (ditetradec-7-enoyl, n-C14:1) -> phosphatidylethanolamine (ditetradec-7-enoyl, n-C14:1) + CO2  (cytoplasm)
   Genes: SAP1_RS10130

151. 1-heptadecanoyl-sn-glycerol 3-phosphate O-acyltransferase (n-C17:0)
   Heptadecanoyl-ACP (n-C17:0ACP) + 1-heptadecanoyl-sn-glycerol 3-phosphate -> 1,2-diheptadecanoyl-sn-glycerol 3-phosphate + acyl carrier protein  (cytoplasm)
   Genes: SAP1_RS37645 or SAP1_RS36620 or SAP1_RS34925 or SAP1_RS31390 or SAP1_RS33630

152. CDP-diacylglycerol synthetase (n-C17:0)
   1,2-diheptadecanoyl-sn-glycerol 3-phosphate + CTP + H+ -> Diphosphate + CDP-1,2-diheptadecanoylglycerol  (cytoplasm)
   Genes: SAP1_RS13700

153. cardiolipin synthase II (n-C17:0)
   Phosphatidylglycerol (diheptadecanoyl, n-C17:0) + CDP-1,2-diheptadecanoylglycerol -> cardiolipin (tetraheptadecanoyl, n-C17:0) + CMP + H+  (cytoplasm)
   Genes: SAP1_RS35940

154. Phosphatidylglycerol synthase (n-C17:0)
   CDP-1,2-diheptadecanoylglycerol + Glycerol 3-phosphate -> CMP + H+ + Phosphatidylglycerophosphate (diheptadecanoyl, n-C17:0)  (cytoplasm)
   Genes: SAP1_RS13105

155. Phosphatidylinositol synthase (n-C17:0)
   CDP-1,2-diheptadecanoylglycerol + myo-Inositol -> CMP + H+ + phosphatidylinositol (diheptadecanoyl, n-C17:0)  (cytoplasm)
   Genes: SAP1_RS35175

156. Phosphatidylserine syntase (n-C17:0)
   CDP-1,2-diheptadecanoylglycerol + L-Serine -> CMP + H+ + phosphatidylserine (diheptadecanoyl, n-C17:0)  (cytoplasm)
   Genes: SAP1_RS10135

157. Phosphatidylserine decarboxylase (n-C17:0)
   phosphatidylserine (diheptadecanoyl, n-C17:0) + H+ -> CO2 + phosphatidylethanolamine (diheptadecanoyl, n-C17:0)  (cytoplasm)
   Genes: SAP1_RS10130

158. 1-octadecanoyl-sn-glycerol 3-phosphate O-acyltransferase (n-C18:0), EC 2.3.1.51
   1-octadecanoyl-sn-glycerol 3-phosphate + Octadecanoyl-ACP (n-C18:0ACP) -> acyl carrier protein + 1,2-dioctadecanoyl-sn-glycerol 3-phosphate  (cytoplasm)
   Genes: SAP1_RS37645 or SAP1_RS36620 or SAP1_RS34925 or SAP1_RS31390 or SAP1_RS33630

159. CDP-diacylglycerol synthetase (n-C18:0), EC 2.7.7.41
   CTP + 1,2-dioctadecanoyl-sn-glycerol 3-phosphate + H+ -> Diphosphate + CDP-1,2-dioctadecanoylglycerol  (cytoplasm)
   Genes: SAP1_RS13700

160. cardiolipin synthase II (n-C18:0)
   Phosphatidylglycerol (dioctadecanoyl, n-C18:0) + CDP-1,2-dioctadecanoylglycerol -> CMP + cardiolipin (tetraoctadecanoyl, n-C18:0) + H+  (cytoplasm)
   Genes: SAP1_RS35940

161. Phosphatidylglycerol synthase (n-C18:0), EC 2.7.8.5
   Glycerol 3-phosphate + CDP-1,2-dioctadecanoylglycerol -> Phosphatidylglycerophosphate (dioctadecanoyl, n-C18:0) + CMP + H+  (cytoplasm)
   Genes: SAP1_RS13105

162. Phosphatidylinositol synthase (n-C18:0)
   CDP-1,2-dioctadecanoylglycerol + myo-Inositol -> CMP + H+ + phosphatidylinositol (dioctadecanoyl, n-C18:0)  (cytoplasm)
   Genes: SAP1_RS35175

163. Phosphatidylserine syntase (n-C18:0), EC 2.7.8.8
   L-Serine + CDP-1,2-dioctadecanoylglycerol -> CMP + phosphatidylserine (dioctadecanoyl, n-C18:0) + H+  (cytoplasm)
   Genes: SAP1_RS10135

164. Phosphatidylserine decarboxylase (n-C18:0), EC 4.1.1.65
   phosphatidylserine (dioctadecanoyl, n-C18:0) + H+ -> phosphatidylethanolamine (dioctadecanoyl, n-C18:0) + CO2  (cytoplasm)
   Genes: SAP1_RS10130

165. 1-octadec-7-enoyl-sn-glycerol 3-phosphate O-acyltransferase (n-C18:1), EC 2.3.1.51
   cis-octadec-11-enoyl-[acyl-carrier protein] (n-C18:1) + 1-octadec-11-enoyl-sn-glycerol 3-phosphate -> 1,2-dioctadec-11-enoyl-sn-glycerol 3-phosphate + acyl carrier protein  (cytoplasm)
   Genes: SAP1_RS37645 or SAP1_RS36620 or SAP1_RS34925 or SAP1_RS31390 or SAP1_RS33630

166. CDP-diacylglycerol synthetase (n-C18:1), EC 2.7.7.41
   1,2-dioctadec-11-enoyl-sn-glycerol 3-phosphate + H+ + CTP -> Diphosphate + CDP-1,2-dioctadec-11-enoylglycerol  (cytoplasm)
   Genes: SAP1_RS13700

167. cardiolipin synthase II (n-C18:1)
   CDP-1,2-dioctadec-11-enoylglycerol + Phosphatidylglycerol (dioctadec-11-enoyl, n-C18:1) -> CMP + cardiolipin (tetraoctadec-11-enoyl, n-C18:1) + H+  (cytoplasm)
   Genes: SAP1_RS35940

168. Phosphatidylglycerol synthase (n-C18:1), EC 2.7.8.5
   Glycerol 3-phosphate + CDP-1,2-dioctadec-11-enoylglycerol -> Phosphatidylglycerophosphate (dioctadec-11-enoyl, n-C18:1) + CMP + H+  (cytoplasm)
   Genes: SAP1_RS13105

169. Phosphatidylinositol synthase (n-C18:1)
   CDP-1,2-dioctadec-11-enoylglycerol + myo-Inositol -> CMP + phosphatidylinositol (dioctadec-11-enoyl, n-C18:1) + H+  (cytoplasm)
   Genes: SAP1_RS35175

170. Phosphatidylserine syntase (n-C18:1), EC 2.7.8.8
   CDP-1,2-dioctadec-11-enoylglycerol + L-Serine -> CMP + H+ + phosphatidylserine (dioctadec-11-enoyl, n-C18:1)  (cytoplasm)
   Genes: SAP1_RS10135

171. Phosphatidylserine decarboxylase (n-C18:1), EC 4.1.1.65
   phosphatidylserine (dioctadec-11-enoyl, n-C18:1) + H+ -> CO2 + phosphatidylethanolamine (dioctadec-11-enoyl, n-C18:1)  (cytoplasm)
   Genes: SAP1_RS10130

172. 1-octadecanoyl-sn-glycerol 3-phosphate O-acyltransferase (iso-C18:0)
   Isooctadecanoyl-ACP (iso-C18:0ACP) + 1-isooctadecanoyl-sn-glycerol 3-phosphate -> 1,2-diisooctadecanoyl-sn-glycerol 3-phosphate + acyl carrier protein  (cytoplasm)
   Genes: SAP1_RS37645 or SAP1_RS36620 or SAP1_RS34925 or SAP1_RS31390 or SAP1_RS33630

173. CDP-diacylglycerol synthetase (iso-C18:0)
   1,2-diisooctadecanoyl-sn-glycerol 3-phosphate + CTP + H+ -> Diphosphate + CDP-1,2-diisooctadecanoylglycerol  (cytoplasm)
   Genes: SAP1_RS13700

174. cardiolipin synthase II (iso-C18:0)
   Phosphatidylglycerol (diisooctadecanoyl, iso-C18:0) + CDP-1,2-diisooctadecanoylglycerol -> H+ + cardiolipin (isotetraoctadecanoyl, iso-C18:0) + CMP  (cytoplasm)
   Genes: SAP1_RS35940

175. Phosphatidylglycerol synthase (iso-C18:0)
   CDP-1,2-diisooctadecanoylglycerol + Glycerol 3-phosphate -> CMP + Phosphatidylglycerophosphate (diisooctadecanoyl, iso-C18:0) + H+  (cytoplasm)
   Genes: SAP1_RS13105

176. Phosphatidylinositol synthase (iso-C18:0)
   myo-Inositol + CDP-1,2-diisooctadecanoylglycerol -> CMP + H+ + phosphatidylinositol (diisooctadecanoyl, iso-C18:0)  (cytoplasm)
   Genes: SAP1_RS35175

177. Phosphatidylserine syntase (iso-C18:0)
   L-Serine + CDP-1,2-diisooctadecanoylglycerol -> CMP + H+ + phosphatidylserine (diisooctadecanoyl, iso-C18:0)  (cytoplasm)
   Genes: SAP1_RS10135

178. Phosphatidylserine decarboxylase (iso-C18:0)
   phosphatidylserine (diisooctadecanoyl, iso-C18:0) + H+ -> CO2 + phosphatidylethanolamine (diisooctadecanoyl, iso-C18:0)  (cytoplasm)
   Genes: SAP1_RS10130

179. acylphosphatase (C12:0)
   H2O + Dodecanoly-phosphate (n-C12:0) -> 2 H+ + Phosphate + Dodecanoate (n-C12:0)  (cytoplasm)
   Genes: SAP1_RS13885

180. acylphosphatase (C14:1)
   H2O + Tetradecanoyl-phosphate (n-C14:1) -> 2 H+ + tetradecenoate (n-C14:1) + Phosphate  (cytoplasm)
   Genes: SAP1_RS13885

181. acylphosphatase (C17:0)
   heptadecanoyl-phosphate (n-C17:0) + H2O -> heptadecanoate (n-C17:0) + 2 H+ + Phosphate  (cytoplasm)
   Genes: SAP1_RS13885

182. acylphosphatase (C18:0)
   Octadecanoyl-phosphate (n-C18:0) + H2O -> 2 H+ + Phosphate + octadecanoate (n-C18:0)  (cytoplasm)
   Genes: SAP1_RS13885

183. acylphosphatase (C18:1)
   Octadecanoyl-phosphate (n-C18:1) + H2O -> octadecenoate (n-C18:1) + Phosphate + 2 H+  (cytoplasm)
   Genes: SAP1_RS13885

184. acylphosphatase (iso-C18:0)
   Isooctadecanoyl-phosphate (n-C18:0) + H2O -> Isooctadecanoate (n-C18:0) + 2 H+ + Phosphate  (cytoplasm)
   Genes: SAP1_RS13885

185. Glycerophosphodiester phosphodiesterase (Glycerophosphocholine), EC 3.1.4.2, 3.1.4.46
   sn-Glycero-3-phosphocholine + H2O -> Choline + Glycerol 3-phosphate + H+  (cytoplasm)
   Genes: SAP1_RS07955 or SAP1_RS21920

186. Glycerophosphodiester phosphodiesterase (Glycerophosphocholine)
   H2O + sn-Glycero-3-phosphocholine -> Glycerol 3-phosphate + Choline + H+  (extracellular)
   Genes: SAP1_RS34930 or SAP1_RS32355

187. Glycerophosphodiester phosphodiesterase (Glycerophosphoethanolamine), EC 3.1.4.2, 3.1.4.46
   sn-Glycero-3-phosphoethanolamine + H2O -> H+ + Glycerol 3-phosphate + Ethanolamine  (cytoplasm)
   Genes: SAP1_RS07955 or SAP1_RS21920

188. Glycerophosphodiester phosphodiesterase (Glycerophosphoethanolamine)
   H2O + sn-Glycero-3-phosphoethanolamine -> Glycerol 3-phosphate + Ethanolamine + H+  (extracellular)
   Genes: SAP1_RS34930 or SAP1_RS32355

189. Glycerophosphodiester phosphodiesterase (Glycerophosphoserine), EC 3.1.4.46
   H2O + Glycerophosphoserine -> L-Serine + H+ + Glycerol 3-phosphate  (cytoplasm)
   Genes: SAP1_RS07955 or SAP1_RS21920

190. Glycerophosphodiester phosphodiesterase (Glycerophosphoserine)
   Glycerophosphoserine + H2O -> Glycerol 3-phosphate + H+ + L-Serine  (extracellular)
   Genes: SAP1_RS34930 or SAP1_RS32355

191. Glycerophosphodiester phosphodiesterase (Glycerophosphoglycerol), EC 3.1.4.46
   H2O + Glycerophosphoglycerol -> Glycerol + Glycerol 3-phosphate + H+  (cytoplasm)
   Genes: SAP1_RS07955 or SAP1_RS21920

192. Glycerophosphodiester phosphodiesterase (Glycerophosphoglycerol)
   Glycerophosphoglycerol + H2O -> Glycerol 3-phosphate + H+ + Glycerol  (extracellular)
   Genes: SAP1_RS34930 or SAP1_RS32355

193. Glycerophosphodiester phosphodiesterase (Glycerophosphoinositol), EC 3.1.4.44
   sn-Glycero-3-phospho-1-inositol + H2O -> myo-Inositol + Glycerol 3-phosphate + H+  (cytoplasm)
   Genes: SAP1_RS07955 or SAP1_RS21920

194. Glycerophosphodiester phosphodiesterase (Glycerophosphoinositol)
   H2O + sn-Glycero-3-phospho-1-inositol -> Glycerol 3-phosphate + H+ + myo-Inositol  (extracellular)
   Genes: SAP1_RS34930 or SAP1_RS32355

Subsystem: Glycerophospholipid Metabolism